# Sulfur metabolism - Brevibacillus sp. NSP2.1
KEGG pathway brep00920
Organism: Brevibacillus sp. NSP2.1 (Prokaryotes > Bacteria > Bacilli > Brevibacillus)
The steps and any description are KEGG's general ones. This genome's genes are matched to them by orthology.
Only part of this genome's gene assignments is listed here.
Class: Metabolism > Energy metabolism

Cysteine biosynthesis, serine => cysteine (module M00021, complete in this genome)
(1) L-Serine => O-Acetyl-L-serine. L-Serine + Acetyl-CoA <=> O-Acetyl-L-serine + CoA (R00586, EC 2.3.1.30). Catalysed by serine O-acetyltransferase: cysE (M655_026995).
(2) O-Acetyl-L-serine + Hydrogen sulfide => L-Cysteine. O-Acetyl-L-serine + Hydrogen sulfide <=> L-Cysteine + Acetate (R00897, EC 2.5.1.47). Catalysed by cysteine synthase: cysK (M655_018980), cysK (M655_027220).

Further reactions
Sulfate <=> Adenylyl sulfate. ATP + Sulfate <=> Diphosphate + Adenylyl sulfate (R00529, EC 2.7.7.4). Catalysed by sulfate adenylyltransferase: sat (M655_007725), sat (M655_019475).
Adenylyl sulfate => 3'-Phosphoadenylyl sulfate. ATP + Adenylyl sulfate <=> ADP + 3'-Phosphoadenylyl sulfate (R00509, EC 2.7.1.25). Catalysed by adenylylsulfate kinase: cysC (M655_007730).
3'-Phosphoadenylyl sulfate => Adenylyl sulfate. 3'-Phosphoadenylyl sulfate + H2O <=> Adenylyl sulfate + Orthophosphate (R00508, EC 3.1.3.7). Catalysed by bifunctional oligoribonuclease and PAP phosphatase NrnA: M655_011855.
L-Homoserine => O-Succinyl-L-homoserine. Succinyl-CoA + L-Homoserine <=> CoA + O-Succinyl-L-homoserine (R01777, EC 2.3.1.46). Catalysed by homoserine O-succinyltransferase/O-acetyltransferase: metA (M655_023045).

Other genes on the map
cysT (M655_014820): sulfate/thiosulfate transport system permease protein [K02046]
M655_014825: sulfate ABC transporter substrate-binding protein [K23163]

Modules complete in this genome
Cysteine biosynthesis, serine => cysteine (M00021)
